Path2Models BMID000000141452: Reactions with no subsystem (part 3 of 4)
Organism: Desulfovibrio salexigens (strain ATCC 14822 / DSM 2638 / NCIB 8403 / VKM B-1763)
618 reactions and 465 genes.

reaction | equation | compartment | EC | gene rule | PMID
MNXR37816_i | H(+) + S-adenosyl-L-methionine + cobalt-precorrin-3 ⇌ S-adenosyl-L-homocysteine + cobalt-precorrin-4 | intracellular | 2.1.1.131 | MetaCyc_GHES_765_MONOMER | -
MNXR19339_i | S-adenosyl-L-homocysteine + a protein c-terminal s-farnesyl-l-cysteine methyl ester ⇌ S-adenosyl-L-methionine + a protein c-terminal S-farnesyl-L-cysteine | intracellular | 2.1.1.100 | MetaCyc_GHES_3583_MONOMER | -
MNXR62447_i | a peptide + a protein c-terminal S-farnesyl-L-cysteine ⇌ a protein S-farnesyl-L-cysteine | intracellular | 3.4.24.84 | MetaCyc_GHES_3102_MONOMER | -
MNXR36762_i | H(+) + 5-methoxy-2-methyl-3-octaprenylhydroquinone + S-adenosyl-L-homocysteine ⇌ S-adenosyl-L-methionine + 6-methoxy-2-octaprenylhydroquinone | intracellular | 2.1.1.201 | MetaCyc_GHES_769_MONOMER | -
MNXR1632_i | H(+) + S-adenosyl-L-homocysteine + ubiquinol-8 ⇌ S-adenosyl-L-methionine + 3-demethylubiquinol-8 | intracellular | 2.1.1.64 | - | -
MNXR62055_i | H2O + 3-demethylubiquinol-8 + an oxidized electron acceptor ⇌ 5-methoxy-2-methyl-3-octaprenylhydroquinone + AH2 + dioxygen | intracellular | 1.14.-.- | - | -
MNXR59494_i: donor:hydrogen-peroxide oxidoreductase | 2 H2O + an oxidized electron acceptor ⇌ hydrogen peroxide + AH2 | intracellular | 1.11.1.16, 1.11.1.21, 1.11.1.7 | MetaCyc_GHES_1292_MONOMER | -
MNXR56309_i: NADH:acceptor oxidoreductase | H(+) + NADH(2-) + an oxidized electron acceptor ⇌ AH2 + NAD(+) | intracellular | 1.6.99.3, 1.6.99.5 | MetaCyc_GHES_1515_MONOMER or MetaCyc_GHES_1517_MONOMER or MetaCyc_GHES_1518_MONOMER or MetaCyc_GHES_1525_MONOMER or MetaCyc_GHES_3324_MONOMER | -
MNXR62088_i | (O(3)S.S.SO(3))(2-) + AH2 + HSO(3)(-) ⇌ trioxidosulfanidosulfate(1-) + 2 HSO(3)(-) + an oxidized electron acceptor | intracellular | - | - | -
MNXR58298_i | H2O + carbon monoxide + an oxidized electron acceptor ⇌ CO(2) + AH2 | intracellular | 1.2.99.2 | MetaCyc_GHES_2557_MONOMER | -
MNXR63289_i | H(+) + 2-acetyllactate + an oxidized electron acceptor ⇌ CO(2) + butane-2,3-dione + AH2 | intracellular | - | - | -
MNXR62255_i | 2 H(+) + ascorbate + an oxidized electron acceptor ⇌ AH2 + Ascorbate radical | intracellular | - | - | -
MNXR57578_i | 2 H(+) + 2-iminoacetate + 5'-deoxyadenosine + L-methionine zwitterion + 4-methylphenol + an oxidized electron acceptor ⇌ S-adenosyl-L-methionine + AH2 + L-tyrosine zwitterion | intracellular | 4.1.99.19 | MetaCyc_GHES_2713_MONOMER | -
MNXR57817_i: hydrogen:(acceptor) oxidoreductase | AH2 ⇌ an oxidized electron acceptor + H2 | intracellular | 1.12.1.2, 1.12.2.1, 1.12.99.6 | MetaCyc_GHES_605_MONOMER or MetaCyc_GHES_2085_MONOMER | -
MNXR59109_i: Reduced ferredoxin:dinitrogen oxidoreductase (ATP-hydrolysing) | H2 ⇌ 2 H(+) + 2 e(-) | intracellular | 1.18.6.1 | MetaCyc_GHES_239_MONOMER or MetaCyc_GHES_607_MONOMER | -
MNXR63898_i | 2 H(+) + H2 + a menaquinone ⇌ 2 H(+) + a menaquinol | intracellular | 1.12.99.6 | MetaCyc_GHES_605_MONOMER or MetaCyc_GHES_1947_MONOMER or MetaCyc_GHES_2084_MONOMER or MetaCyc_GHES_2085_MONOMER | -
MNXR63934_i | protoporphyrinogen(2-) + 3 a menaquinone ⇌ 3 a menaquinol + Protoporphyrin | intracellular | 1.3.5.3 | - | -
MNXR52426_i | 2 H(+) + nitrite + H2O + a menaquinone ⇌ 2 H(+) + nitrate + a menaquinol | intracellular | 1.7.5.1 | MetaCyc_GHES_193_MONOMER | -
MNXR52452_i | a menaquinol + oxaloacetate ⇌ a menaquinone + (S)-malate | intracellular | 1.1.5.4 | MetaCyc_GHES_2783_MONOMER | -
MNXR52112_i | succinate(2-) + a menaquinone ⇌ a menaquinol + fumarate(2-) | intracellular | 1.3.5.4 | MetaCyc_GHES_731_MONOMER | -
MNXR62049_i | nitrite + ferricytochrome ⇌ nitrate + ferrocytochrome | intracellular | 1.9.6.1 | MetaCyc_GHES_193_MONOMER | -
MNXR57497_i: hydrogen:NAD+, ferredoxin oxidoreductase | 5 H(+) + NADH(2-) + 2 reduced ferredoxin ⇌ 2 oxidized ferredoxin + NAD(+) + 2 H2 | intracellular | 1.12.1.4 | MetaCyc_GHES_605_MONOMER or MetaCyc_GHES_1357_MONOMER or MetaCyc_GHES_2085_MONOMER | -
MNXR56781_i: Hydrogen:NAD+ oxidoreductase | H(+) + NADH(2-) ⇌ NAD(+) + H2 | intracellular | 1.12.1.2, 1.8.1.15 | MetaCyc_GHES_605_MONOMER or MetaCyc_GHES_2085_MONOMER | -
MNXR56780_i: hydrogen:NADP+ oxidoreductase | H(+) + NADPH ⇌ NADP(+) + H2 | intracellular | 1.12.1.2, 1.12.1.3 | MetaCyc_GHES_605_MONOMER or MetaCyc_GHES_2085_MONOMER | -
MNXR61916_i | 2 H(+) + ferrocytochrome c3 ⇌ an oxidized cytochrome c3 + 2 H2 | intracellular | 1.12.2.1 | MetaCyc_GHES_1946_MONOMER | -
MNXR24381_i | a (1'-hydroxy-3',5'-dioxo-2'-(3''-oxobutanoyl)cyclohexyl)-3,5-dioxohexanethioate-[PKS-acp] + NADPH ⇌ a (1',5'-dihydroxy-3'-oxo-2'-(3''-oxobutanoyl)cyclohexyl)-3,5-dioxohexanethioate-[PKS-acp] + NADP(+) | intracellular | 1.3.1.- | MetaCyc_GHES_496_MONOMER or MetaCyc_GHES_557_MONOMER | -
MNXR32099_i | H(+) + NADPH + precorrin-6A ⇌ NADP(+) + precorrin-6B | intracellular | 1.3.1.54 | - | -
RXN0-7021 | 2-dehydro-L-idonate + NADPH + H(+) ⇌ L-idonate + NADP(+) | intracellular | - | MetaCyc_GHES_2691_MONOMER | -
RXN0-7020 | 2,5-didehydro-D-gluconate + NADPH + H(+) ⇌ 2-dehydro-L-idonate + NADP(+) | intracellular | - | MetaCyc_GHES_3364_MONOMER | -
MNXR1262_i | H(+) + cobalt-precorrin-6A + NADPH ⇌ cobalt-precorrin-6B + NADP(+) | intracellular | - | - | -
MNXR17541_i | H(+) + S-adenosyl-L-homocysteine + cobalt-precorrin-7 ⇌ S-adenosyl-L-methionine + cobalt-precorrin-6B | intracellular | 2.1.1.- | MetaCyc_GHES_272_MONOMER | -
MNXR62389_i | S-adenosyl-L-homocysteine + malonyl-CoA methyl ester ⇌ S-adenosyl-L-methionine + malonyl-CoA | intracellular | 2.1.1.197 | - | -
MNXR63875_i | a biotinylated [BCCP dimer] + malonyl-CoA ⇌ a carboxylated-biotinylated [BCCP dimer] + acetyl-CoA(4-) | intracellular | 6.4.1.2 | MetaCyc_GHES_2377_MONOMER or MetaCyc_GHES_2911_MONOMER | -
MNXR61853_i | CoA + a [methyl-Co(III) corrinoid Fe-S protein] + carbon monoxide ⇌ acetyl-CoA(4-) + a [Co(I) corrinoid Fe-S protein] | intracellular | 2.3.1.169 | - | -
MNXR20546_i | 5-methyltetrahydrofolate(2-) + a [Co(I) corrinoid Fe-S protein] ⇌ (6S)-5,6,7,8-tetrahydrofolate + a [methyl-Co(III) corrinoid Fe-S protein] | intracellular | 2.1.1.258 | - | -
MNXR62026_i | (6S)-5,6,7,8-tetrahydrofolate + N-formylmethionyl-tRNA(fMet) ⇌ 10-formyltetrahydrofolate(2-) + L-methionyl-tRNA(fMet) | intracellular | 2.1.2.9 | MetaCyc_GHES_152_MONOMER | -
MNXR20687_i | acetoacetate + L-3-aminobutanoyl-CoA(3-) ⇌ acetyl-CoA(4-) + (5S)-5-amino-3-oxohexanoic acid zwitterion | intracellular | - | - | -
MNXR710_i | H(+) + S-adenosyl-L-homocysteine + menaquinol-8 ⇌ S-adenosyl-L-methionine + 2-demethylmenaquinol-8 | intracellular | 2.1.1.163 | MetaCyc_GHES_769_MONOMER | -
MNXR36765_i | 2 H(+) + precorrin-4(8-) + S-adenosyl-L-homocysteine ⇌ S-adenosyl-L-methionine + precorrin-3B | intracellular | 2.1.1.131 | MetaCyc_GHES_765_MONOMER | -
MNXR37261_i | H2O + NAD(+) + precorrin-3B ⇌ H(+) + NADH(2-) + precorrin-3A(7-) + dioxygen | intracellular | 1.14.13.83 | - | -
MNXR23934_i | H(+) + NADH(2-) + a trans-octadec-2-enoyl-[acp] ⇌ a stearoyl-[acp] + NAD(+) | intracellular | 1.3.1.9 | - | -
MNXR62429_i | H(+) + NADH(2-) + acetoacetyl-CoA ⇌ (S)-3-hydroxybutanoyl-CoA(4-) + NAD(+) | intracellular | 1.1.1.35 | - | -
MNXR20704_i | H2O + octanal + NAD(+) ⇌ 2 H(+) + NADH(2-) + octanoate | intracellular | 1.2.1.3 | MetaCyc_GHES_1247_MONOMER or MetaCyc_GHES_3929_MONOMER | -
MNXR62107_i | H2O + NAD(+) + a primary alcohol ⇌ H(+) + NADH(2-) + alkyl hydroperoxide | intracellular | 1.8.1.- | MetaCyc_GHES_33_MONOMER or MetaCyc_GHES_292_MONOMER or MetaCyc_GHES_913_MONOMER or MetaCyc_GHES_2244_MONOMER or MetaCyc_GHES_3898_MONOMER | -
MNXR22552_i | NADH(2-) + CO(2) + D-ribulose 5-phosphate(2-) ⇌ 6-phosphonatooxy-D-gluconate + NAD(+) | intracellular | 1.1.1.- | - | -
MNXR26379_i | 2 H(+) + NADH(2-) + urate ⇌ 9H-xanthine + H2O + NAD(+) | intracellular | 1.17.1.4 | MetaCyc_GHES_306_MONOMER | -
MNXR21503_i | H(+) + NADH(2-) + 3-dehydrocholate ⇌ isocholate + NAD(+) | intracellular | - | - | -
MNXR22917_i | H(+) + NADH(2-) + a [2-oxoglutarate dehydrogenase E2 protein] N6-lipoyl-L-lysine ⇌ a [2-oxoglutarate dehydrogenase E2 protein] N6-dihydrolipoyl-L-lysine + NAD(+) | intracellular | 1.8.1.4 | MetaCyc_GHES_3099_MONOMER | -
MNXR22918_i | H(+) + NADH(2-) + an [apo BCAA dehydrogenase E2 protein] N6-lipoyl-L-lysine ⇌ an [apo BCAA dehydrogenase E2 protein] N6-dihydrolipoyl-L-lysine + NAD(+) | intracellular | 1.8.1.4 | MetaCyc_GHES_3099_MONOMER | -
MNXR61473_i | H(+) + NADH(2-) + a [lipoyl-carrier protein] N6-lipoyl-L-lysine ⇌ a [lipoyl-carrier protein] N6-dihydrolipoyl-L-lysine + NAD(+) | intracellular | 1.8.1.4 | MetaCyc_GHES_3099_MONOMER | -
MNXR55548_i: Dihydrolipoamide:NAD+ oxidoreductase | H(+) + NADH(2-) + lipoamide ⇌ (R)-dihydrolipoamide + NAD(+) | intracellular | 1.8.1.4 | MetaCyc_GHES_3099_MONOMER | -
MNXR9877_i | 2 H(+) + AMP + NMNH ⇌ NADH(2-) + H2O | intracellular | 3.6.1.18, 3.6.1.22, 3.6.1.9 | MetaCyc_GHES_2383_MONOMER or MetaCyc_GHES_3653_MONOMER | -
MNXR22349_i | NADH(2-) + H2O ⇌ (6R)-6beta-hydroxy-1,4,5,6-tetrahydronicotinamide adenine dinucleotide | intracellular | - | - | -
MNXR22348_i | NADH(2-) + H2O ⇌ (6S)-6beta-hydroxy-1,4,5,6-tetrahydronicotinamide adenine dinucleotide | intracellular | - | - | -
MNXR26753_i | 2 plastoquinol-9 + dioxygen ⇌ 2 plastoquinone-9 + 2 H2O + 4 hnu | intracellular | 1.10.3.9 | MetaCyc_GHES_1514_MONOMER or MetaCyc_GHES_1520_MONOMER | -
MNXR63782_i | H2O + dioxygen + monoamine ⇌ hydrogen peroxide + aldehyde + an alkylamine | intracellular | 1.4.3.4 | MetaCyc_GHES_3579_MONOMER | -
RXN-13991 | a 7,8-dihydroxy-long-chain acyl-[acp]: + dioxygen + a reduced flavodoxin ⇌ 7-oxoheptanoyl-[acyl-carrier-protein]: + an n-alkanal + 2 H2O + an oxidized flavodoxin | intracellular | - | - | -
RXN-13834 | acyl-[acyl-carrier protein] + 2 a reduced flavodoxin + 3 dioxygen ⇌ a pimelyl-[acp] + an n-alkanal + 2 an oxidized flavodoxin + 3 H2O + H(+) | intracellular | - | - | -
RXN-13836 | a 7-hydroxy-long-chain acyl-[acp]: + a reduced flavodoxin + dioxygen ⇌ a 7,8-dihydroxy-long-chain acyl-[acp]: + an oxidized flavodoxin + H2O | intracellular | - | - | -
RXN-13835 | acyl-[acyl-carrier protein] + a reduced flavodoxin + dioxygen ⇌ a 7-hydroxy-long-chain acyl-[acp]: + an oxidized flavodoxin + H2O | intracellular | - | - | -
MNXR62280_i | H2O + dioxygen + 5-MeOT ⇌ NH4(+) + hydrogen peroxide + 5-methoxyindoleacetaldehyde | intracellular | 1.4.3.4 | MetaCyc_GHES_3579_MONOMER | -
MNXR61471_i | 7 H(+) + nitrite + 6 a reduced c-type cytochrome ⇌ NH4(+) + 2 H2O + 6 ferricytochrome c | intracellular | 1.7.2.2 | MetaCyc_GHES_760_MONOMER | -
MNXR61920_i | 2 H(+) + 2 a reduced c-type cytochrome + pyruvate ⇌ 2 ferricytochrome c + (R)-lactate | intracellular | 1.1.2.4 | MetaCyc_GHES_217_MONOMER | -
MNXR24220_i | 7 H(+) + nitrite + 6 a reduced cytochrome c552 ⇌ 6 an oxidized cytochrome c552 + NH4(+) + 2 H2O | intracellular | 1.7.2.2 | - | -
MNXR37222_i | 4 H(+) + H2O + 4 porphobilinogen(1-) ⇌ 4 H(+) + 4 NH4(+) + hydroxymethylbilane | intracellular | 2.5.1.61 | MetaCyc_GHES_650_MONOMER | -
MNXR32575_i | H2O + uroporphyrinogen III(8-) ⇌ hydroxymethylbilane | intracellular | 4.2.1.75 | MetaCyc_GHES_258_MONOMER | -
MNXR61902_i | H2O + a [protein]-L-glutamine ⇌ NH4(+) + peptidyl-glutamate | intracellular | 3.5.1.44 | MetaCyc_GHES_1314_MONOMER | -
MNXR24226_i | H(+) + NH4(+) ⇌ NH4(+) | intracellular | - | - | -
MNXR21397_i | H(+) + diphosphate(3-) + N-acetylmuramoyl-L-alanyl-D-isoglutaminyl-N-(β-D-asparaginyl)-L-lysyl-D-alanyl-D-alanine-diphosphoundecaprenyl-N-acetylglucosamine + AMP ⇌ N-acetylmuramoyl-L-alanyl-D-isoglutaminyl-N-(β-D-asparatyl)-L-lysyl-D-alanyl-D-alanine-diphosphoundecaprenyl-N-acetylglucosamine + NH4(+) + ATP | intracellular | 6.3.1.- | MetaCyc_GHES_1099_MONOMER | -
MNXR63351_i | 2 H(+) + H2O + dioxygen + 4-Imidazolone-5-propanoate ⇌ NH4(+) + formate + 4-oxoglutaramate | intracellular | - | - | -
MNXR2552_i: glycinamide ribonucleotide transformylase | H(+) + N(2)-formyl-N(1)-(5-phospho-D-ribosyl)glycinamide(2-) + ADP + phosphate ⇌ ATP + formate + N(1)-(5-phospho-D-ribosyl)glycinamide(1-) | intracellular | 2.1.2.- | MetaCyc_GHES_259_MONOMER | -
MNXR7342_i: Formyl-L-methionyl peptide amidohydrolase | H2O + formyl-L-methionyl peptide ⇌ H(+) + formate + methionyl peptide | intracellular | 3.5.1.88 | MetaCyc_GHES_151_MONOMER | -
MNXR22864_i | H2O + formyl-isoglutamine ⇌ formate + L-isoglutamine | intracellular | - | - | -
MNXR2834_i: GTP 7,8-8,9-dihydrolase | H2O + GTP ⇌ H(+) + formate + 7,8-dihydroneopterin 3'-triphosphate(4-) | intracellular | 3.5.4.16 | MetaCyc_GHES_3063_MONOMER | -
MNXR20824_i | H2O + GTP ⇌ H(+) + diphosphate(3-) + 7,8-dihydro-D-neopterin 2',3'-cyclic phosphate(1-) + formate | intracellular | 3.5.4.n2 | MetaCyc_GHES_3063_MONOMER | -
MNXR59141_i: Deoxynucleoside triphosphate:DNA deoxynucleotidyltransferase | 2'-deoxyribonucleoside triphosphate + DNA ⇌ diphosphate(3-) + DNA | intracellular | 2.7.7.31, 2.7.7.49, 2.7.7.7 | MetaCyc_GHES_3447_MONOMER or MetaCyc_GHES_275_MONOMER or MetaCyc_GHES_2374_MONOMER or MetaCyc_GHES_2485_MONOMER or MetaCyc_GHES_3033_MONOMER or MetaCyc_GHES_3892_MONOMER or MetaCyc_GHES_1380_MONOMER | -
MNXR61655_i | H2O + a RNA-DNA hybrid ⇌ DNA + a nucleoside monophosphate | intracellular | 3.1.26.4 | MetaCyc_GHES_182_MONOMER or MetaCyc_GHES_207_MONOMER | -
MNXR38001_i | a tRNA precursor with a 5' extension and a short 3' extension ⇌ a tRNA precursor with a 5' extension + a nucleoside monophosphate | intracellular | 3.1.13.5 | - | -
MNXR37999_i | ribonucleoside diphosphate + a tRNA precursor with a 5' extension ⇌ a tRNA precursor with a 5' extension and a short 3' extension + phosphate | intracellular | 2.7.7.56 | - | -
MNXR24313_i | a polycistronic tRNA precursor ⇌ a tRNA precursor with a 5' extension and a short 3' extension + a polycistronic tRNA precursor | intracellular | 3.1.26.12 | MetaCyc_GHES_168_MONOMER | -
MNXR37998_i | a tRNA precursor with a 5' extension and a long 3' trailer ⇌ a tRNA precursor with a 5' extension and a short 3' extension + a nucleoside monophosphate | intracellular | 3.1.13.1 | MetaCyc_GHES_1481_MONOMER or MetaCyc_GHES_3198_MONOMER | -
MNXR19665_i | a tRNA precursor with a 5' extension and a short 3' extension ⇌ a single-stranded RNA + a tRNA precursor with a short 3' extension | intracellular | 3.1.26.5 | MetaCyc_GHES_1081_MONOMER | -
MNXR24308_i | a tRNA precursor with a 5' extension ⇌ a single-stranded RNA + an uncharged tRNA | intracellular | 3.1.26.5 | MetaCyc_GHES_1081_MONOMER | -
MNXR19663_i | RNase III mRNA processing substrate ⇌ RNase III processing product mRNA + 2 a single-stranded RNA | intracellular | 3.1.26.3 | MetaCyc_GHES_3075_MONOMER | -
MNXR38002_i | a tRNA precursor with a short 3' extension ⇌ an uncharged tRNA + a nucleoside monophosphate | intracellular | 3.1.13.5 | - | -
MNXR38000_i | ribonucleoside diphosphate + an uncharged tRNA ⇌ a tRNA precursor with a short 3' extension + phosphate | intracellular | 2.7.7.56 | - | -
MNXR61637_i | H2O + single-stranded DNA ⇌ a single-stranded oligodeoxyribonucleotide + a nucleoside monophosphate | intracellular | 3.1.11.6 | MetaCyc_GHES_748_MONOMER or MetaCyc_GHES_746_MONOMER | -
MNXR36848_i | a nucleoside monophosphate ⇌ RNase II degradation substrate mRNA | intracellular | 3.1.13.1 | MetaCyc_GHES_1481_MONOMER or MetaCyc_GHES_3198_MONOMER | -
MNXR62054_i | H2O + a dinucleotide (nucleic acid) ⇌ 2 H(+) + 2 a nucleoside monophosphate | intracellular | 3.6.1.9 | MetaCyc_GHES_2383_MONOMER or MetaCyc_GHES_3653_MONOMER | -
MNXR38004_i | a nucleoside monophosphate ⇌ mutated tRNA | intracellular | 3.1.13.1 | MetaCyc_GHES_1481_MONOMER or MetaCyc_GHES_3198_MONOMER | -
MNXR37944_i | a tRNA precursor with a 5' extension and a long 3' trailer ⇌ a tRNA precursor with a 5' extension + a nucleoside monophosphate | intracellular | 3.1.13.1 | MetaCyc_GHES_1481_MONOMER or MetaCyc_GHES_3198_MONOMER | -
MNXR36946_i | H2O + ribonucleoside triphosphate ⇌ H(+) + diphosphate(3-) + a nucleoside monophosphate | intracellular | 3.6.1.19 | MetaCyc_GHES_1056_MONOMER | -
MNXR36394_i: 5'-ribonucleotide phosphohydrolase | H2O + a nucleoside monophosphate ⇌ ribonucleoside + phosphate | intracellular | 3.1.3.31, 3.1.3.5 | MetaCyc_GHES_1943_MONOMER | -
MNXR63196_i | 2 H(+) + diphosphate(3-) + AMP + a [tRNAIle2]-2-lysidine34 ⇌ a [tRNAIle2]-cytidine34 + ATP + L-lysinium(1+) | intracellular | 6.3.4.19 | MetaCyc_GHES_2007_MONOMER | -
MNXR55148_i | H(+) + ATP + coenzyme gamma-F420-2(4-) ⇌ H(+) + diphosphate(3-) + coenzyme F390 (adenosine) | intracellular | - | MetaCyc_GHES_300_MONOMER | -
MNXR57146_i: CTP:N-acylneuraminate cytidylyltransferase | diphosphate(3-) + CMP-N-acyl-beta-neuraminate ⇌ N-acylneuraminate + CTP(3-) | intracellular | 2.7.7.43 | MetaCyc_GHES_586_MONOMER or MetaCyc_GHES_587_MONOMER or MetaCyc_GHES_3737_MONOMER | -
MNXR63849_i | H(+) + diphosphate(3-) + CMP-N-acetyl-beta-neuraminate ⇌ CTP(3-) + N-acetylneuraminate | intracellular | 2.7.7.43 | MetaCyc_GHES_3737_MONOMER | -
MNXR63932_i | H(+) + a 1,2-diacylglycerol-3-phosphate + CTP(3-) ⇌ diphosphate(3-) + a CDP-2,3,4-saturated-diacylglycerol | intracellular | 2.7.7.41 | MetaCyc_GHES_1277_MONOMER | -
MNXR14612_i | diphosphate(3-) + RNA ⇌ RNA + ribonucleoside triphosphate | intracellular | 2.7.7.48, 2.7.7.6 | MetaCyc_GHES_1203_MONOMER or MetaCyc_GHES_1234_MONOMER or MetaCyc_GHES_1202_MONOMER | -
MNXR17217_i | RNA + ribonucleoside diphosphate ⇌ RNA + phosphate | intracellular | 2.7.7.56, 2.7.7.8 | MetaCyc_GHES_1011_MONOMER | -
MNXR61660_i | RNA + H2O ⇌ a 3' phosphooligonucleotide + nucleoside 3'-phosphate | intracellular | 3.1.27.1, 3.1.27.5 | MetaCyc_GHES_1481_MONOMER | -
MNXR56468_i: Nucleoside-2',3'-cyclic-phosphate 3'-nucleotidohydrolase | H2O + a nucleoside 2',3'-cyclic phosphate ⇌ H(+) + nucleoside 3'-phosphate | intracellular | 3.1.4.16 | MetaCyc_GHES_3553_MONOMER | -
MNXR8314_i: ATP:nucleoside-diphosphate phosphotransferase | H(+) + ATP + ribonucleoside diphosphate ⇌ ribonucleoside triphosphate + ADP | intracellular | 2.7.4.6 | MetaCyc_GHES_1642_MONOMER | -
MNXR6657_i: NTP phosphohydrolase | H2O + ribonucleoside triphosphate ⇌ 2 H(+) + ribonucleoside diphosphate + phosphate | intracellular | 3.6.1.15, 3.6.4.13 | MetaCyc_GHES_3672_MONOMER | -
MNXR7457_i: 2'-Deoxyribonucleoside diphosphate:oxidized-thioredoxin 2'-oxidoreductase | thioredoxin + ribonucleoside diphosphate ⇌ thioredoxin disulfide + H2O + 2'-deoxyribonucleoside diphosphate | intracellular | 1.17.4.1 | MetaCyc_GHES_837_MONOMER | -
MNXR63596_i | thioredoxin + a protein-L-methionine-(S)-S-oxide ⇌ thioredoxin disulfide + H2O + L-methionine zwitterion | intracellular | 1.8.4.11 | MetaCyc_GHES_980_MONOMER | -
MNXR61744_i | H2O + a protein with N-terminal methionine ⇌ L-methionine zwitterion + a peptide | intracellular | 3.4.11.18 | MetaCyc_GHES_1229_MONOMER or MetaCyc_GHES_2282_MONOMER | -
MNXR20781_i | S-adenosyl-L-methionine + an inactive ribonucleoside triphosphate reductase ⇌ an active ribonucleoside triphosphate reductase + 5'-deoxyadenosine + L-methionine zwitterion | intracellular | 1.97.1.- | MetaCyc_GHES_3026_MONOMER | -
MNXR61809_i | H2O + a O-sialoglycoprotein ⇌ a peptide | intracellular | 3.4.24.57 | MetaCyc_GHES_1844_MONOMER | -
MNXR61742_i | protein polypeptide chain ⇌ a peptide | intracellular | 3.4.11.15, 3.4.11.20, 3.4.11.21, 3.4.11.3, 3.4.11.6, 3.4.18.1, 3.4.21.-, 3.4.21.1, 3.4.21.10, 3.4.21.100, 3.4.21.102, 3.4.21.103, 3.4.21.106, 3.4.21.107, 3.4.21.108, 3.4.21.109, 3.4.21.112, 3.4.21.117, 3.4.21.118, 3.4.21.12, 3.4.21.19, 3.4.21.2, 3.4.21.20, 3.4.21.25, 3.4.21.26, 3.4.21.3, 3.4.21.34, 3.4.21.35, 3.4.21.36, 3.4.21.37, 3.4.21.39, 3.4.21.4, 3.4.21.48, 3.4.21.49, 3.4.21.50, 3.4.21.53, 3.4.21.57, 3.4.21.59, 3.4.21.61, 3.4.21.62, 3.4.21.63, 3.4.21.64, 3.4.21.65, 3.4.21.66, 3.4.21.67, 3.4.21.70, 3.4.21.71, 3.4.21.76, 3.4.21.78, 3.4.21.79, 3.4.21.80, 3.4.21.81, 3.4.21.82, 3.4.21.90, 3.4.21.91, 3.4.21.92, 3.4.21.93, 3.4.21.94, 3.4.21.96, 3.4.21.97, 3.4.21.99, 3.4.22.1, 3.4.22.10, 3.4.22.15, 3.4.22.16, 3.4.22.2, 3.4.22.25, 3.4.22.27, 3.4.22.3, 3.4.22.30, 3.4.22.31, 3.4.22.32, 3.4.22.33, 3.4.22.34, 3.4.22.35, 3.4.22.37, 3.4.22.38, 3.4.22.39, 3.4.22.41, 3.4.22.42, 3.4.22.43, 3.4.22.44, 3.4.22.46, 3.4.22.47, 3.4.22.48, 3.4.22.50, 3.4.22.51, 3.4.22.52, 3.4.22.6, 3.4.22.67, 3.4.22.7, 3.4.22.8, 3.4.23.1, 3.4.23.12, 3.4.23.16, 3.4.23.18, 3.4.23.19, 3.4.23.2, 3.4.23.20, 3.4.23.21, 3.4.23.22, 3.4.23.23, 3.4.23.24, 3.4.23.25, 3.4.23.26, 3.4.23.28, 3.4.23.29, 3.4.23.3, 3.4.23.30, 3.4.23.31, 3.4.23.32, 3.4.23.34, 3.4.23.40, 3.4.23.41, 3.4.23.42, 3.4.23.44, 3.4.23.47, 3.4.23.49, 3.4.23.5, 3.4.24.1, 3.4.24.11, 3.4.24.12, 3.4.24.15, 3.4.24.17, 3.4.24.18, 3.4.24.20, 3.4.24.21, 3.4.24.22, 3.4.24.23, 3.4.24.24, 3.4.24.25, 3.4.24.26, 3.4.24.27, 3.4.24.28, 3.4.24.29, 3.4.24.30, 3.4.24.31, 3.4.24.33, 3.4.24.34, 3.4.24.35, 3.4.24.36, 3.4.24.37, 3.4.24.38, 3.4.24.39, 3.4.24.40, 3.4.24.41, 3.4.24.42, 3.4.24.43, 3.4.24.44, 3.4.24.45, 3.4.24.46, 3.4.24.47, 3.4.24.48, 3.4.24.49, 3.4.24.50, 3.4.24.51, 3.4.24.52, 3.4.24.53, 3.4.24.54, 3.4.24.6, 3.4.24.60, 3.4.24.61, 3.4.24.62, 3.4.24.63, 3.4.24.65, 3.4.24.66, 3.4.24.67, 3.4.24.69, 3.4.24.72, 3.4.24.73, 3.4.24.74, 3.4.24.78, 3.4.24.81, 3.4.24.83, 3.4.24.85, 3.4.25.1, 5.3.4.1 | MetaCyc_GHES_1647_MONOMER or MetaCyc_GHES_2994_MONOMER or MetaCyc_GHES_3485_MONOMER or MetaCyc_GHES_2097_MONOMER or MetaCyc_GHES_653_MONOMER or MetaCyc_GHES_2094_MONOMER | -
MNXR61806_i | H2O + peptidoglycan ⇌ N-acetylmuramate + a peptide | intracellular | 3.4.24.32, 3.5.1.28 | MetaCyc_GHES_2169_MONOMER or MetaCyc_GHES_3681_MONOMER | -
MNXR61786_i | H2O + a peptide with a leader sequence ⇌ a leader sequence + a peptide | intracellular | 3.4.21.89 | MetaCyc_GHES_3594_MONOMER | -
MNXR61741_i | H2O + protein polypeptide chain ⇌ an L-amino acid + a peptide | intracellular | 3.4.11.-, 3.4.11.13, 3.4.11.22, 3.4.11.23 | MetaCyc_GHES_2229_MONOMER | -
MNXR61958_i | 5-L-glutamyl amino acid + a peptide ⇌ a (5-L-glutamyl)-L-peptide + an L-amino acid | intracellular | 2.3.2.2 | MetaCyc_GHES_677_MONOMER | -
MNXR61739_i | H2O + a peptide ⇌ an L-amino acid + a peptide | intracellular | 3.4.11.1, 3.4.11.14, 3.4.11.16, 3.4.11.9, 3.4.16.5, 3.4.17.1, 3.4.17.18, 3.4.17.19 | MetaCyc_GHES_2229_MONOMER or MetaCyc_GHES_3283_MONOMER | -
MNXR14790_i: L-Ornithine:2-oxo-acid aminotransferase | L-ornithinium(1+) + a 2-oxocarboxylate ⇌ L-glutamic 5-semialdehyde zwitterion + an L-amino acid | intracellular | 2.6.1.13 | MetaCyc_GHES_3424_MONOMER | -
MNXR16285_i: N-carbamoyl-L-amino acid amidohydrolase | CO(2) + NH4(+) + an L-amino acid ⇌ N-carbamoyl-L-amino acid + H2O | intracellular | 3.5.1.87 | MetaCyc_GHES_2205_MONOMER | -
MNXR24870_i | diphosphate(3-) + a uridylylated PII protein ⇌ a PII protein + UTP (3-) | intracellular | 2.7.7.59 | MetaCyc_GHES_3540_MONOMER | -
MNXR8828_i: GTP:GTP guanylyltransferase | 2 diphosphate(3-) + c-di-GMP(2-) ⇌ 2 GTP | intracellular | 2.7.7.65 | MetaCyc_GHES_117_MONOMER or MetaCyc_GHES_268_MONOMER or MetaCyc_GHES_270_MONOMER or MetaCyc_GHES_942_MONOMER or MetaCyc_GHES_945_MONOMER or MetaCyc_GHES_1390_MONOMER or MetaCyc_GHES_1617_MONOMER or MetaCyc_GHES_2481_MONOMER or MetaCyc_GHES_2502_MONOMER or MetaCyc_GHES_2856_MONOMER or MetaCyc_GHES_2906_MONOMER or MetaCyc_GHES_2952_MONOMER or MetaCyc_GHES_3605_MONOMER or MetaCyc_GHES_3816_MONOMER | -
MNXR24304_i | diphosphate(3-) + AMP + MONOMER0-4166 + phosphate ⇌ carbamoyl phosphate(2-) + EG10487-MONOMER + ATP | intracellular | 2.1.3.- | MetaCyc_GHES_1157_MONOMER | -
MNXR63715_i | 4-hydroxybenzoate + all-trans-Heptaprenyl diphosphate ⇌ diphosphate(3-) + 3-heptaprenyl-4-hydroxybenzoate | intracellular | 2.5.1.39 | MetaCyc_GHES_3549_MONOMER | -
MNXR56197_i | H(+) + diphosphate(3-) + 3-decaprenyl-4-hydroxybenzoate ⇌ 4-hydroxybenzoate + all-trans-decaprenyl diphosphate | intracellular | 2.5.1.39 | MetaCyc_GHES_3549_MONOMER | -
MNXR21421_i | 4-hydroxybenzoate + a polyisoprenyl diphosphate ⇌ diphosphate(3-) + a 4-hydroxy-3-polyprenylbenzoate | intracellular | 2.5.1.39 | MetaCyc_GHES_3549_MONOMER | -
MNXR63945_i | H(+) + diphosphate(3-) + GTP ⇌ H(+) + guanosine 3'-diphosphate 5'-triphosphate + H2O | intracellular | 3.1.7.2 | MetaCyc_GHES_2842_MONOMER | -
MNXR62640_i | 2 H(+) + 2-Methyl-4-amino-5-hydroxymethylpyrimidine diphosphate + 2-(2-carboxy-4-methylthiazol-5-yl)ethyl phosphate ⇌ diphosphate(3-) + CO(2) + thiamine(1+) monophosphate(2-) | intracellular | 2.5.1.3 | MetaCyc_GHES_2715_MONOMER | -
MNXR24112_i | H(+) + pyruvate + a [pyruvate dehydrogenase E2 protein] N6-lipoyl-L-lysine ⇌ CO(2) + a [pyruvate dehydrogenase E2 protein] N6-S-acetyldihydrolipoyl-L-lysine | intracellular | 1.2.4.1 | - | -
MNXR62612_i | Thiamine diphosphate + a [pyruvate dehydrogenase E2 protein] N6-S-acetyldihydrolipoyl-L-lysine ⇌ a [pyruvate dehydrogenase E2 protein] N6-lipoyl-L-lysine + 2-Hydroxyethyl-ThPP | intracellular | - | - | -
MNXR56370_i: 2-Acetolactate pyruvate-lyase (carboxylating) | pyruvate + 2-Hydroxyethyl-ThPP ⇌ H(+) + 2-acetyllactate + Thiamine diphosphate | intracellular | 2.2.1.6 | Desal_1479 or Desal_1769 or Desal_1770 or Desal_2397 or Desal_2398 | -
MNXR57101_i | H(+) + AMP + Thiamine diphosphate ⇌ ATP + thiamine(1+) | intracellular | 2.7.6.2 | - | -
MNXR5047_i | H2O + thiamine(1+) monophosphate(2-) ⇌ thiamine(1+) + phosphate | intracellular | 3.1.3.2 | MetaCyc_GHES_1770_MONOMER | -
MNXR20389_i | glycine + a [glycine-cleavage complex H protein] N6-lipoyl-L-lysine ⇌ a [glycine-cleavage complex H protein] N6-aminomethyldihydrolipoyl-L-lysine + CO(2) | intracellular | 1.4.4.2 | MetaCyc_GHES_3067_MONOMER or MetaCyc_GHES_3068_MONOMER | -
MNXR63219_i | H(+) + a 2(R)-hydroperoxy fatty acid ⇌ CO(2) + H2O + fatty aldehyde | intracellular | - | - | -
MNXR731_i: R03758 | 2 H(+) + L-2-amino-3-oxobutanoate ⇌ ammonioacetone + CO(2) | intracellular | 1.1.1.103 | - | -
MNXR9219_i | 2 H(+) + S-adenosyl-L-methionine + cobalt-precorrin-7 ⇌ CO(2) + S-adenosyl-L-homocysteine + cobalt-precorrin-8x | intracellular | 2.1.1.196 | MetaCyc_GHES_272_MONOMER | -
MNXR37818_i | cobalt-precorrin-8x ⇌ cobyrinate | intracellular | - | MetaCyc_GHES_1549_MONOMER | -
MNXR56999_i | H(+) + a 2'-O-methylguanosine18 in tRNA + S-adenosyl-L-homocysteine ⇌ S-adenosyl-L-methionine + a guanosine18 in tRNA | intracellular | 2.1.1.34 | MetaCyc_GHES_2867_MONOMER | -
MNXR19359_i: R02961 | H(+) + DNA-6-Methyl-Amino-Purines + S-adenosyl-L-homocysteine ⇌ DNA-Adenines + S-adenosyl-L-methionine | intracellular | 2.1.1.72 | MetaCyc_GHES_2805_MONOMER | -
MNXR37815_i | H(+) + S-adenosyl-L-homocysteine + cobalt-precorrin-3 ⇌ S-adenosyl-L-methionine + cobalt-precorrin-2 | intracellular | 2.1.1.151 | MetaCyc_GHES_2352_MONOMER | -
MNXR63935_i | Dimethylallyl diphosphate + polynucleotide ⇌ diphosphate(3-) + a tRNA containing N6-dimethylallyladenosine | intracellular | 2.5.1.75 | MetaCyc_GHES_2459_MONOMER | -
MNXR4373_i: diphosphate phosphohydrolase | H(+) + 2 phosphate ⇌ diphosphate(3-) + H2O | intracellular | 3.6.1.1 | MetaCyc_GHES_2296_MONOMER | -
MNXR62071_i | ATP + messenger RNA ⇌ diphosphate(3-) + messenger RNA | intracellular | 2.7.7.19 | MetaCyc_GHES_1989_MONOMER or MetaCyc_GHES_2077_MONOMER | -
MNXR20176_i | a biotinylated [BCCP monomer] + diphosphate(3-) + AMP ⇌ a [biotin-carboxyl-carrier protein monomer] + ATP + biotin | intracellular | 6.3.4.15 | MetaCyc_GHES_2073_MONOMER | -
MNXR9881_i | 2 H2O + CTP(3-) ⇌ H(+) + 2 H(+) + CMP + 2 phosphate | intracellular | 3.6.1.5 | - | -
MNXR24306_i | a polycistronic tRNA precursor ⇌ a polycistronic tRNA precursor + a tRNA precursor with a 5' extension and a long 3' trailer | intracellular | 3.1.26.12 | MetaCyc_GHES_168_MONOMER | -
MNXR36914_i | DNA + 2,6-diamino-5-formamido-4-hydroxypyrimidine ⇌ a DNA containing ring-opened 7-methylguanine + H2O | intracellular | 3.2.2.23 | MetaCyc_GHES_45_MONOMER | -